Pathway: Biosynthesis of secondary metabolites - Methylobacterium fujisawaense (part 1 of 2)
KEGG pathway mfuj01110
Organism: Methylobacterium fujisawaense (Prokaryotes > Bacteria > Alphaproteobacteria > Methylobacterium)
The steps and any description are KEGG's general ones. This genome's genes are matched to them by orthology.
Only part of this genome's gene assignments is listed here.
Class: Pathway map

[Valine/isoleucine biosynthesis, pyruvate => valine / 2-oxobutanoate => isoleucine (module M00019, complete in this genome)]
1. Pyruvate <=> (S)-2-Acetolactate. (S)-2-Acetolactate + CO2 <=> 2 Pyruvate (R00226, EC 2.2.1.6). Catalysed by acetolactate synthase I/III small subunit: ilvN (ABC766_12825).
2. (S)-2-Acetolactate <=> 3-Hydroxy-3-methyl-2-oxobutanoic acid (R05071, EC 1.1.1.86). Catalysed by ketol-acid reductoisomerase: ilvC (ABC766_12800).
3. 3-Hydroxy-3-methyl-2-oxobutanoic acid <=> (R)-2,3-Dihydroxy-3-methylbutanoate. (R)-2,3-Dihydroxy-3-methylbutanoate + NADP+ <=> 3-Hydroxy-3-methyl-2-oxobutanoic acid + NADPH + H+ (R04440, EC 1.1.1.86). Catalysed by ketol-acid reductoisomerase: ilvC.
Alternative to steps 2-3: (S)-2-Acetolactate => (R)-2,3-Dihydroxy-3-methylbutanoate. (R)-2,3-Dihydroxy-3-methylbutanoate + NADP+ <=> (S)-2-Acetolactate + NADPH + H+ (R04439, EC 1.1.1.86). Catalysed by ketol-acid reductoisomerase: ilvC.
4. (R)-2,3-Dihydroxy-3-methylbutanoate <=> 3-Methyl-2-oxobutanoic acid. (R)-2,3-Dihydroxy-3-methylbutanoate <=> 3-Methyl-2-oxobutanoic acid + H2O (R04441, EC 4.2.1.9). Catalysed by dihydroxy-acid dehydratase: ilvD (ABC766_08330), ilvD (ABC766_25690), ilvD (ABC766_26070).
5. 3-Methyl-2-oxobutanoic acid <=> L-Valine. Reaction R01214.
6. New starting compound: 2-Oxobutanoate <=> (S)-2-Aceto-2-hydroxybutanoate. Pyruvate + 2-Oxobutanoate <=> (S)-2-Aceto-2-hydroxybutanoate + CO2 (R08648, EC 2.2.1.6). Catalysed by acetolactate synthase I/III small subunit: ilvN.
7. (S)-2-Aceto-2-hydroxybutanoate <=> (R)-3-Hydroxy-3-methyl-2-oxopentanoate (R05069, EC 1.1.1.86). Catalysed by ketol-acid reductoisomerase: ilvC.
8. (R)-3-Hydroxy-3-methyl-2-oxopentanoate <=> (R)-2,3-Dihydroxy-3-methylpentanoate. (R)-2,3-Dihydroxy-3-methylpentanoate + NADP+ <=> (R)-3-Hydroxy-3-methyl-2-oxopentanoate + NADPH + H+ (R05068, EC 1.1.1.86). Catalysed by ketol-acid reductoisomerase: ilvC.
9. (R)-2,3-Dihydroxy-3-methylpentanoate <=> (S)-3-Methyl-2-oxopentanoic acid. (R)-2,3-Dihydroxy-3-methylpentanoate <=> (S)-3-Methyl-2-oxopentanoic acid + H2O (R05070, EC 4.2.1.9). Catalysed by dihydroxy-acid dehydratase: ilvD.
10. (S)-3-Methyl-2-oxopentanoic acid <=> L-Isoleucine. Reaction R02199.

[Histidine biosynthesis, PRPP => histidine (module M00026, complete in this genome)]
1. 5-Phospho-alpha-D-ribose 1-diphosphate <=> 1-(5-Phospho-D-ribosyl)-ATP. 1-(5-Phospho-D-ribosyl)-ATP + Diphosphate <=> ATP + 5-Phospho-alpha-D-ribose 1-diphosphate (R01071, EC 2.4.2.17). Catalysed by ATP phosphoribosyltransferase: hisG (ABC766_17605).
2. 1-(5-Phospho-D-ribosyl)-ATP <=> Phosphoribosyl-AMP. 1-(5-Phospho-D-ribosyl)-ATP + H2O <=> Phosphoribosyl-AMP + Diphosphate (R04035, EC 3.6.1.31). Catalysed by phosphoribosyl-ATP pyrophosphohydrolase: ABC766_04045, hisE (ABC766_32735).
3. Phosphoribosyl-AMP <=> 5-(5-Phospho-D-ribosylaminoformimino)-1-(5-phosphoribosyl)-imidazole-4-carboxamide. Phosphoribosyl-AMP + H2O <=> 5-(5-Phospho-D-ribosylaminoformimino)-1-(5-phosphoribosyl)-imidazole-4-carboxamide (R04037, EC 3.5.4.19). Catalysed by phosphoribosyl-AMP cyclohydrolase: hisI (ABC766_15295).
4. 5-(5-Phospho-D-ribosylaminoformimino)-1-(5-phosphoribosyl)-imidazole-4-carboxamide <=> N-(5'-Phospho-D-1'-ribulosylformimino)-5-amino-1-(5''-phospho-D-ribosyl)-4-imidazolecarboxamide (R04640, EC 5.3.1.16). Catalysed by phosphoribosylformimino-5-aminoimidazole carboxamide ribotide isomerase: hisA (ABC766_06930).
5. N-(5'-Phospho-D-1'-ribulosylformimino)-5-amino-1-(5''-phospho-D-ribosyl)-4-imidazolecarboxamide <=> D-erythro-1-(Imidazol-4-yl)glycerol 3-phosphate. N-(5'-Phospho-D-1'-ribulosylformimino)-5-amino-1-(5''-phospho-D-ribosyl)-4-imidazolecarboxamide + L-Glutamine <=> D-erythro-1-(Imidazol-4-yl)glycerol 3-phosphate + 1-(5'-Phosphoribosyl)-5-amino-4-imidazolecarboxamide + L-Glutamate (R04558, EC 4.3.2.10). Catalysed by imidazole glycerol-phosphate synthase subunit HisF: hisF (ABC766_06925); imidazole glycerol-phosphate synthase subunit HisH: hisH (ABC766_06935).
6. D-erythro-1-(Imidazol-4-yl)glycerol 3-phosphate <=> 3-(Imidazol-4-yl)-2-oxopropyl phosphate. D-erythro-1-(Imidazol-4-yl)glycerol 3-phosphate <=> 3-(Imidazol-4-yl)-2-oxopropyl phosphate + H2O (R03457, EC 4.2.1.19). Catalysed by imidazoleglycerol-phosphate dehydratase: hisB (ABC766_06945).
7. 3-(Imidazol-4-yl)-2-oxopropyl phosphate <=> L-Histidinol phosphate. Reaction R03243.
8. L-Histidinol phosphate <=> L-Histidinol. Reaction R03013.
9. L-Histidinol <=> L-Histidinal. L-Histidinol + NAD+ <=> L-Histidinal + NADH + H+ (R03012, EC 1.1.1.23). Catalysed by histidinol dehydrogenase: hisD (ABC766_21775).
10. L-Histidinal <=> L-Histidine. L-Histidinal + H2O + NAD+ <=> L-Histidine + NADH + H+ (R01163, EC 1.1.1.23). Catalysed by histidinol dehydrogenase: hisD.

[Shikimate pathway, phosphoenolpyruvate + erythrose-4P => chorismate (module M00022, complete in this genome)]
1. Phosphoenolpyruvate + D-Erythrose 4-phosphate <=> 2-Dehydro-3-deoxy-D-arabino-heptonate 7-phosphate. Phosphoenolpyruvate + D-Erythrose 4-phosphate + H2O <=> 2-Dehydro-3-deoxy-D-arabino-heptonate 7-phosphate + Orthophosphate (R01826, EC 2.5.1.54). Catalysed by 3-deoxy-7-phosphoheptulonate synthase: ABC766_26825.
2. 2-Dehydro-3-deoxy-D-arabino-heptonate 7-phosphate <=> 3-Dehydroquinate. 2-Dehydro-3-deoxy-D-arabino-heptonate 7-phosphate <=> 3-Dehydroquinate + Orthophosphate (R03083, EC 4.2.3.4). Catalysed by 3-dehydroquinate synthase: aroB (ABC766_05840).
3. 3-Dehydroquinate <=> 3-Dehydroshikimate. 3-Dehydroquinate <=> 3-Dehydroshikimate + H2O (R03084, EC 4.2.1.10). Catalysed by 3-dehydroquinate dehydratase II: aroQ (ABC766_12850).
4. 3-Dehydroshikimate <=> Shikimate. Reaction R02413.
5. Shikimate <=> Shikimate 3-phosphate. Reaction R02412.
6. Shikimate 3-phosphate <=> 5-O-(1-Carboxyvinyl)-3-phosphoshikimate. Phosphoenolpyruvate + Shikimate 3-phosphate <=> Orthophosphate + 5-O-(1-Carboxyvinyl)-3-phosphoshikimate (R03460, EC 2.5.1.19). Catalysed by 3-phosphoshikimate 1-carboxyvinyltransferase: aroA (ABC766_11345).
7. 5-O-(1-Carboxyvinyl)-3-phosphoshikimate <=> Chorismate. 5-O-(1-Carboxyvinyl)-3-phosphoshikimate <=> Chorismate + Orthophosphate (R01714, EC 4.2.3.5). Catalysed by chorismate synthase: aroC (ABC766_26515).

[Tryptophan biosynthesis, chorismate => tryptophan (module M00023, complete in this genome)]
1. Chorismate <=> Anthranilate. Chorismate + Ammonia <=> Anthranilate + Pyruvate + H2O (R00985, EC 4.1.3.27). Catalysed by anthranilate synthase component I: trpE (ABC766_23990). Alternatively: Chorismate + L-Glutamine <=> Anthranilate + Pyruvate + L-Glutamate (R00986, EC 4.1.3.27). Catalysed by anthranilate synthase component I: trpE.
2. Anthranilate <=> N-(5-Phospho-D-ribosyl)anthranilate. Reaction R01073.
3. N-(5-Phospho-D-ribosyl)anthranilate <=> 1-(2-Carboxyphenylamino)-1-deoxy-D-ribulose 5-phosphate. Reaction R03509.
4. 1-(2-Carboxyphenylamino)-1-deoxy-D-ribulose 5-phosphate <=> Indoleglycerol phosphate. 1-(2-Carboxyphenylamino)-1-deoxy-D-ribulose 5-phosphate <=> Indoleglycerol phosphate + CO2 + H2O (R03508, EC 4.1.1.48). Catalysed by indole-3-glycerol phosphate synthase: trpC (ABC766_24005).
5. Indoleglycerol phosphate <=> L-Tryptophan. L-Serine + Indoleglycerol phosphate <=> L-Tryptophan + D-Glyceraldehyde 3-phosphate + H2O (R02722, EC 4.2.1.20). Catalysed by tryptophan synthase alpha chain: trpA (ABC766_22430).

[Leucine biosynthesis, 2-oxoisovalerate => 2-oxoisocaproate (module M00432, complete in this genome)]
1. 3-Methyl-2-oxobutanoic acid + Acetyl-CoA <=> alpha-Isopropylmalate. alpha-Isopropylmalate + CoA <=> Acetyl-CoA + 3-Methyl-2-oxobutanoic acid + H2O (R01213, EC 2.3.3.13). Catalysed by 2-isopropylmalate synthase: ABC766_26965.
2. alpha-Isopropylmalate <=> (2R,3S)-3-Isopropylmalate. alpha-Isopropylmalate <=> 2-Isopropylmaleate + H2O (R03968, EC 4.2.1.33). Catalysed by 3-isopropylmalate/(R)-2-methylmalate dehydratase large subunit: leuC (ABC766_05375); 3-isopropylmalate/(R)-2-methylmalate dehydratase small subunit: leuD (ABC766_04275). Then: (2R,3S)-3-Isopropylmalate <=> 2-Isopropylmaleate + H2O (R04001, EC 4.2.1.33). Catalysed by 3-isopropylmalate/(R)-2-methylmalate dehydratase large subunit: leuC; 3-isopropylmalate/(R)-2-methylmalate dehydratase small subunit: leuD.
3. (2R,3S)-3-Isopropylmalate => 4-Methyl-2-oxopentanoate. (2R,3S)-3-Isopropylmalate + NAD+ <=> (2S)-2-Isopropyl-3-oxosuccinate + NADH + H+ (R04426, EC 1.1.1.85). Catalysed by 3-isopropylmalate dehydrogenase: leuB (ABC766_26950). Then: 4-Methyl-2-oxopentanoate + CO2 <=> (2S)-2-Isopropyl-3-oxosuccinate (R01652). Non-enzymatic.

[dTDP-L-Rha biosynthesis, Glc-1P => dTDP-L-Rha (module M00793, complete in this genome)]
1. D-Glucose 1-phosphate <=> dTDP-glucose. dTTP + D-Glucose 1-phosphate <=> Diphosphate + dTDP-glucose (R02328, EC 2.7.7.24). Catalysed by glucose-1-phosphate thymidylyltransferase: rfbA (ABC766_03055), rfbA (ABC766_27930).
2. dTDP-glucose <=> dTDP-4-oxo-6-deoxy-D-glucose. dTDP-glucose <=> dTDP-4-oxo-6-deoxy-D-glucose + H2O (R06513, EC 4.2.1.46). Catalysed by dTDP-glucose 4,6-dehydratase: rfbB (ABC766_03045), rfbB (ABC766_27920).
3. dTDP-4-oxo-6-deoxy-D-glucose <=> dTDP-4-dehydro-beta-L-rhamnose (R06514, EC 5.1.3.13). Catalysed by dTDP-4-dehydrorhamnose 3,5-epimerase: rfbC (ABC766_03040), rfbC (ABC766_27915).
4. dTDP-4-dehydro-beta-L-rhamnose <=> dTDP-L-rhamnose. dTDP-L-rhamnose + NADP+ <=> dTDP-4-dehydro-beta-L-rhamnose + NADPH + H+ (R02777, EC 1.1.1.133). Catalysed by dTDP-4-dehydrorhamnose reductase: rfbD (ABC766_03050), rfbD (ABC766_27925).

[Spirilloxanthin biosynthesis, bacteria, lycopene => spirilloxanthin (module M01039, complete in this genome)]
1. Lycopene <=> 1-Hydroxy-1,2-dihydrolycopene. Reaction R07519.
2. 1-Hydroxy-1,2-dihydrolycopene <=> 3,4-Dehydrorhodopin. 1-Hydroxy-1,2-dihydrolycopene + Acceptor <=> 3,4-Dehydrorhodopin + Reduced acceptor (R07520, EC 1.3.99.27). Catalysed by 1-hydroxycarotenoid 3,4-desaturase: crtD (ABC766_26200).
3. 3,4-Dehydrorhodopin <=> Anhydrorhodovibrin. 3,4-Dehydrorhodopin + S-Adenosyl-L-methionine <=> Anhydrorhodovibrin + S-Adenosyl-L-homocysteine (R07521, EC 2.1.1.210). Catalysed by demethylspheroidene O-methyltransferase: ABC766_26210.
4. Anhydrorhodovibrin <=> Rhodovibrin. Reaction R07522.
5. Rhodovibrin <=> Hydroxyspirilloxanthin (R07523, EC 1.3.99.27). Catalysed by 1-hydroxycarotenoid 3,4-desaturase: crtD.
6. Hydroxyspirilloxanthin <=> Spirilloxanthin. Hydroxyspirilloxanthin + S-Adenosyl-L-methionine <=> Spirilloxanthin + S-Adenosyl-L-homocysteine (R07524, EC 2.1.1.210). Catalysed by demethylspheroidene O-methyltransferase: ABC766_26210.

[C5 isoprenoid biosynthesis, non-mevalonate pathway (module M00096, partly present)]
1. D-Glyceraldehyde 3-phosphate + Pyruvate <=> 1-Deoxy-D-xylulose 5-phosphate. Pyruvate + D-Glyceraldehyde 3-phosphate <=> 1-Deoxy-D-xylulose 5-phosphate + CO2 (R05636, EC 2.2.1.7). Catalysed by 1-deoxy-D-xylulose-5-phosphate synthase: dxs (ABC766_19375), dxs (ABC766_22060).
2. 1-Deoxy-D-xylulose 5-phosphate <=> 2-C-Methyl-D-erythritol 4-phosphate. 2-C-Methyl-D-erythritol 4-phosphate + NADP+ <=> 1-Deoxy-D-xylulose 5-phosphate + NADPH + H+ (R05688, EC 1.1.1.267). Catalysed by 1-deoxy-D-xylulose-5-phosphate reductoisomerase: dxr (ABC766_22130).
3. 2-C-Methyl-D-erythritol 4-phosphate <=> 4-(Cytidine 5'-diphospho)-2-C-methyl-D-erythritol. 2-C-Methyl-D-erythritol 4-phosphate + CTP <=> 4-(Cytidine 5'-diphospho)-2-C-methyl-D-erythritol + Diphosphate (R05633, EC 2.7.7.60). Catalysed by 2-C-methyl-D-erythritol 4-phosphate cytidylyltransferase / 2-C-methyl-D-erythritol 2,4-cyclodiphosphate synthase: ABC766_28970.
4. 4-(Cytidine 5'-diphospho)-2-C-methyl-D-erythritol <=> 2-Phospho-4-(cytidine 5'-diphospho)-2-C-methyl-D-erythritol. Reaction R05634.
5. 2-Phospho-4-(cytidine 5'-diphospho)-2-C-methyl-D-erythritol <=> 2-C-Methyl-D-erythritol 2,4-cyclodiphosphate. 2-Phospho-4-(cytidine 5'-diphospho)-2-C-methyl-D-erythritol <=> 2-C-Methyl-D-erythritol 2,4-cyclodiphosphate + CMP (R05637, EC 4.6.1.12). Catalysed by 2-C-methyl-D-erythritol 4-phosphate cytidylyltransferase / 2-C-methyl-D-erythritol 2,4-cyclodiphosphate synthase: ABC766_28970.
6. 2-C-Methyl-D-erythritol 2,4-cyclodiphosphate <=> 1-Hydroxy-2-methyl-2-butenyl 4-diphosphate. 2-C-Methyl-D-erythritol 2,4-cyclodiphosphate + 2 Reduced ferredoxin <=> 1-Hydroxy-2-methyl-2-butenyl 4-diphosphate + H2O + 2 Oxidized ferredoxin (R08689, EC 1.17.7.1). Catalysed by (E)-4-hydroxy-3-methylbut-2-enyl-diphosphate synthase: ispG (ABC766_19715). Alternatively: 1-Hydroxy-2-methyl-2-butenyl 4-diphosphate + H2O + Oxidized flavodoxin <=> 2-C-Methyl-D-erythritol 2,4-cyclodiphosphate + Reduced flavodoxin (R10859, EC 1.17.7.3). Catalysed by (E)-4-hydroxy-3-methylbut-2-enyl-diphosphate synthase: ispG.
7. 1-Hydroxy-2-methyl-2-butenyl 4-diphosphate <=> Isopentenyl diphosphate. 1-Hydroxy-2-methyl-2-butenyl 4-diphosphate + 2 Reduced ferredoxin + 2 H+ <=> Isopentenyl diphosphate + 2 Oxidized ferredoxin + H2O (R05884, EC 1.17.7.4). Catalysed by 4-hydroxy-3-methylbut-2-en-1-yl diphosphate reductase: ispH (ABC766_17460).
8. Isopentenyl diphosphate <=> Dimethylallyl diphosphate. Reaction R01123.

[Heme biosynthesis, animals and fungi, glycine => heme (module M00868, partly present)]
1. Glycine <=> 5-Aminolevulinate. Succinyl-CoA + Glycine <=> 5-Aminolevulinate + CoA + CO2 (R00830, EC 2.3.1.37). Catalysed by 5-aminolevulinate synthase: hemA (ABC766_21805), hemA (ABC766_31205).
2. 5-Aminolevulinate <=> Porphobilinogen. 2 5-Aminolevulinate <=> Porphobilinogen + 2 H2O (R00036, EC 4.2.1.24). Catalysed by porphobilinogen synthase: hemB (ABC766_11265).
3. Porphobilinogen <=> Hydroxymethylbilane. 4 Porphobilinogen + H2O <=> Hydroxymethylbilane + 4 Ammonia (R00084, EC 2.5.1.61). Catalysed by hydroxymethylbilane synthase: hemC (ABC766_26110).
4. Hydroxymethylbilane <=> Uroporphyrinogen III. Reaction R03165.
5. Uroporphyrinogen III <=> Coproporphyrinogen III. Reaction R03197.
6. Coproporphyrinogen III <=> Protoporphyrinogen IX. Coproporphyrinogen III + Oxygen <=> Protoporphyrinogen IX + 2 CO2 + 2 H2O (R03220, EC 1.3.3.3). Catalysed by coproporphyrinogen III oxidase: hemF (ABC766_15145).
7. Protoporphyrinogen IX <=> Protoporphyrin. Reaction R03222.
8. Protoporphyrin <=> Heme. Protoporphyrin + Fe2+ <=> Heme + 2 H+ (R00310, EC 4.98.1.1). Catalysed by protoporphyrin/coproporphyrin ferrochelatase: hemH (ABC766_05525).

[Siroheme biosynthesis, glutamyl-tRNA => siroheme (module M00846, partly present)]
1. L-Glutamyl-tRNA(Glu) <=> (S)-4-Amino-5-oxopentanoate. Reaction R04109.
2. (S)-4-Amino-5-oxopentanoate <=> 5-Aminolevulinate. Reaction R02272.
3. 5-Aminolevulinate <=> Porphobilinogen. Reaction R00036 (hemB), as in step 2 of module M00868.
4. Porphobilinogen <=> Hydroxymethylbilane. Reaction R00084 (hemC), as in step 3 of module M00868.
5. Hydroxymethylbilane <=> Uroporphyrinogen III. Reaction R03165.
6. Uroporphyrinogen III <=> Precorrin 2. 2 S-Adenosyl-L-methionine + Uroporphyrinogen III <=> 2 S-Adenosyl-L-homocysteine + Precorrin 2 (R03194, EC 2.1.1.107). Catalysed by uroporphyrin-III C-methyltransferase / precorrin-2 dehydrogenase / sirohydrochlorin ferrochelatase: cysG (ABC766_28330).
7. Precorrin 2 <=> Sirohydrochlorin. Precorrin 2 + NAD+ <=> Sirohydrochlorin + NADH + H+ (R03947, EC 1.3.1.76). Catalysed by uroporphyrin-III C-methyltransferase / precorrin-2 dehydrogenase / sirohydrochlorin ferrochelatase: cysG.
8. Sirohydrochlorin <=> Siroheme. Siroheme + 2 H+ <=> Fe2+ + Sirohydrochlorin (R02864, EC 4.99.1.4). Catalysed by uroporphyrin-III C-methyltransferase / precorrin-2 dehydrogenase / sirohydrochlorin ferrochelatase: cysG.

[Glyoxylate cycle (module M00012, partly present)]
1. Acetyl-CoA + Oxaloacetate <=> Citrate. Citrate + CoA <=> Acetyl-CoA + H2O + Oxaloacetate (R00351, EC 2.3.3.1). Catalysed by citrate synthase: gltA (ABC766_30235).
2. Citrate <=> cis-Aconitate. Citrate <=> cis-Aconitate + H2O (R01325, EC 4.2.1.3). Catalysed by aconitate hydratase A / 2-methylisocitrate dehydratase: acnA (ABC766_21435).
3. cis-Aconitate <=> Isocitrate. Isocitrate <=> cis-Aconitate + H2O (R01900, EC 4.2.1.3). Catalysed by aconitate hydratase A / 2-methylisocitrate dehydratase: acnA.
4. Isocitrate <=> Glyoxylate. Reaction R00479.
5. Acetyl-CoA + Glyoxylate => (S)-Malate. Reaction R00472 or R00473 then R10612.
6. (S)-Malate <=> Oxaloacetate. (S)-Malate + NAD+ <=> Oxaloacetate + NADH + H+ (R00342, EC 1.1.1.37). Catalysed by malate dehydrogenase: mdh (ABC766_04495).

[Trehalose biosynthesis, D-glucose-1P => trehalose (module M00565, partly present)]
1. D-Glucose 1-phosphate <=> ADP-glucose. Reaction R00948.
2. ADP-glucose <=> Amylose. Reaction R02421.
3. Amylose <=> Starch (R02110, EC 2.4.1.18). Catalysed by 1,4-alpha-glucan branching enzyme: glgB (ABC766_01095).
4. Starch <=> Maltodextrin. Starch + n H2O <=> (n+1) Maltodextrin (R11261, EC 3.2.1.68). Catalysed by isoamylase: glgX (ABC766_01670), glgX (ABC766_03355).
5. Maltodextrin <=> 1-alpha-D-[(1->4)-alpha-D-Glucosyl](n-1)-alpha-D-glucopyranoside. Reaction R01824.
6. 1-alpha-D-[(1->4)-alpha-D-Glucosyl](n-1)-alpha-D-glucopyranoside <=> alpha,alpha-Trehalose. 1-alpha-D-[(1->4)-alpha-D-Glucosyl](n-1)-alpha-D-glucopyranoside + H2O <=> alpha,alpha-Trehalose + Maltodextrin (R11256, EC 3.2.1.141). Catalysed by maltooligosyltrehalose trehalohydrolase: treZ (ABC766_01075).

[Further reactions]
Acetyl-CoA <=> Acetoacetyl-CoA. 2 Acetyl-CoA <=> CoA + Acetoacetyl-CoA (R00238, EC 2.3.1.9). Catalysed by acetyl-CoA C-acetyltransferase: ABC766_05745, bktB (ABC766_16620).
Glycolate + Oxygen <=> Glyoxylate + Hydrogen peroxide (R00475, EC 1.1.3.15). Catalysed by glycolate dehydrogenase iron-sulfur subunit: glcF (ABC766_15250).
Glyoxylate + L-Glutamate <=> 2-Oxoglutarate + Glycine. Glycine + 2-Oxoglutarate <=> Glyoxylate + L-Glutamate (R00372, EC 2.6.1.44). Catalysed by alanine-glyoxylate transaminase / serine-glyoxylate transaminase / serine-pyruvate transaminase: ABC766_21010.
Glycine <=> L-Serine. 5,10-Methylenetetrahydrofolate + Glycine + H2O <=> Tetrahydrofolate + L-Serine (R00945, EC 2.1.2.1). Catalysed by glycine hydroxymethyltransferase: glyA (ABC766_19585).
L-Serine + Glyoxylate <=> Hydroxypyruvate + Glycine (R00588, EC 2.6.1.45). Catalysed by alanine-glyoxylate transaminase / serine-glyoxylate transaminase / serine-pyruvate transaminase: ABC766_21010.
Glycine <=> Ammonia. Glycine + Tetrahydrofolate + NAD+ <=> 5,10-Methylenetetrahydrofolate + Ammonia + CO2 + NADH + H+ (R01221, EC 1.4.1.27). Catalysed by dihydrolipoyl dehydrogenase: ABC766_20740.
GTP <=> 2,5-Diamino-6-(5-phospho-D-ribosylamino)pyrimidin-4(3H)-one. GTP + 4 H2O <=> Formate + 2,5-Diamino-6-(5-phospho-D-ribosylamino)pyrimidin-4(3H)-one + 2 Orthophosphate (R00425, EC 3.5.4.25). Catalysed by 3,4-dihydroxy 2-butanone 4-phosphate synthase / GTP cyclohydrolase II: ribB (ABC766_26520).
2,5-Diamino-6-(5-phospho-D-ribosylamino)pyrimidin-4(3H)-one <=> 5-Amino-6-(5'-phosphoribosylamino)uracil. 2,5-Diamino-6-(5-phospho-D-ribosylamino)pyrimidin-4(3H)-one + H2O <=> 5-Amino-6-(5'-phosphoribosylamino)uracil + Ammonia (R03459, EC 3.5.4.26). Catalysed by diaminohydroxyphosphoribosylaminopyrimidine deaminase / 5-amino-6-(5-phosphoribosylamino)uracil reductase: ribD (ABC766_19575).
5-Amino-6-(5'-phosphoribosylamino)uracil <=> 5-Amino-6-(5'-phospho-D-ribitylamino)uracil. 5-Amino-6-(5'-phospho-D-ribitylamino)uracil + NADP+ <=> 5-Amino-6-(5'-phosphoribosylamino)uracil + NADPH + H+ (R03458, EC 1.1.1.193). Catalysed by diaminohydroxyphosphoribosylaminopyrimidine deaminase / 5-amino-6-(5-phosphoribosylamino)uracil reductase: ribD.
D-Ribulose 5-phosphate <=> L-3,4-Dihydroxybutan-2-one 4-phosphate. D-Ribulose 5-phosphate <=> L-3,4-Dihydroxybutan-2-one 4-phosphate + Formate (R07281, EC 4.1.99.12). Catalysed by 3,4-dihydroxy 2-butanone 4-phosphate synthase / GTP cyclohydrolase II: ribB.
5-Amino-6-(1-D-ribitylamino)uracil + L-3,4-Dihydroxybutan-2-one 4-phosphate <=> 6,7-Dimethyl-8-(D-ribityl)lumazine. 5-Amino-6-(1-D-ribitylamino)uracil + L-3,4-Dihydroxybutan-2-one 4-phosphate <=> 6,7-Dimethyl-8-(D-ribityl)lumazine + 2 H2O + Orthophosphate (R04457, EC 2.5.1.78). Catalysed by 6,7-dimethyl-8-ribityllumazine synthase: ribH (ABC766_19450).
Demethylmenaquinol <=> Menaquinol. Demethylmenaquinol + S-Adenosyl-L-methionine <=> Menaquinol + S-Adenosyl-L-homocysteine (R09736, EC 2.1.1.163). Catalysed by demethylmenaquinone methyltransferase / 2-methoxy-6-polyprenyl-1,4-benzoquinol methylase: ubiE (ABC766_26945).
4-Hydroxybenzoate + all-trans-Polyprenyl diphosphate <=> 4-Hydroxy-3-polyprenylbenzoate. all-trans-Polyprenyl diphosphate + 4-Hydroxybenzoate <=> 4-Hydroxy-3-polyprenylbenzoate + Diphosphate (R05000, EC 2.5.1.39). Catalysed by 4-hydroxybenzoate polyprenyltransferase: ubiA (ABC766_12510).
2-Polyprenyl-6-methoxyphenol <=> 2-Methoxy-6-all-trans-polyprenyl-1,4-benzoquinol. 2-Polyprenyl-6-methoxyphenol + Oxygen <=> 2-Methoxy-6-all-trans-polyprenyl-1,4-benzoquinol + H2O (R12658, EC 1.14.13.-). Catalysed by 2-octaprenyl-6-methoxyphenol hydroxylase: ABC766_00735.
2-Methoxy-6-all-trans-polyprenyl-1,4-benzoquinol <=> 5-Methoxy-2-methyl-3-(all-trans-polyprenyl)benzene-1,4-diol. S-Adenosyl-L-methionine + 2-Methoxy-6-all-trans-polyprenyl-1,4-benzoquinol <=> S-Adenosyl-L-homocysteine + 5-Methoxy-2-methyl-3-(all-trans-polyprenyl)benzene-1,4-diol (R09737, EC 2.1.1.201). Catalysed by demethylmenaquinone methyltransferase / 2-methoxy-6-polyprenyl-1,4-benzoquinol methylase: ubiE.
D-Fructose 6-phosphate <=> D-Mannose 6-phosphate. D-Mannose 6-phosphate <=> D-Fructose 6-phosphate (R00772, EC 5.3.1.8). Catalysed by mannose-1-phosphate guanylyltransferase / mannose-6-phosphate isomerase: ABC766_13145.
D-Mannose 1-phosphate <=> GDP-mannose. GTP + D-Mannose 1-phosphate <=> Diphosphate + GDP-mannose (R00885, EC 2.7.7.13). Catalysed by mannose-1-phosphate guanylyltransferase / mannose-6-phosphate isomerase: ABC766_13145.
Indoleglycerol phosphate <=> Indole. Indoleglycerol phosphate <=> Indole + D-Glyceraldehyde 3-phosphate (R02340, EC 4.2.1.20). Catalysed by tryptophan synthase alpha chain: trpA.
L-Methionine <=> S-Adenosyl-L-methionine. Orthophosphate + Diphosphate + S-Adenosyl-L-methionine <=> ATP + L-Methionine + H2O (R00177, EC 2.5.1.6). Catalysed by S-adenosylmethionine synthetase: metK (ABC766_16430).
(2S,4S)-4-Hydroxy-2,3,4,5-tetrahydrodipicolinate <=> 2,3,4,5-Tetrahydrodipicolinate. 2,3,4,5-Tetrahydrodipicolinate + NAD+ + H2O <=> (2S,4S)-4-Hydroxy-2,3,4,5-tetrahydrodipicolinate + NADH + H+ (R04198, EC 1.17.1.8). Catalysed by 4-hydroxy-tetrahydrodipicolinate reductase: dapB (ABC766_10405).
(2S,4S)-4-Hydroxy-2,3,4,5-tetrahydrodipicolinate <=> 2,3,4,5-Tetrahydrodipicolinate. 2,3,4,5-Tetrahydrodipicolinate + NADP+ + H2O <=> (2S,4S)-4-Hydroxy-2,3,4,5-tetrahydrodipicolinate + NADPH + H+ (R04199, EC 1.17.1.8). Catalysed by 4-hydroxy-tetrahydrodipicolinate reductase: dapB.
LL-2,6-Diaminoheptanedioate <=> meso-2,6-Diaminoheptanedioate (R02735, EC 5.1.1.7). Catalysed by diaminopimelate epimerase: dapF (ABC766_12760).
meso-2,6-Diaminoheptanedioate <=> L-Lysine. meso-2,6-Diaminoheptanedioate <=> L-Lysine + CO2 (R00451, EC 4.1.1.20). Catalysed by diaminopimelate decarboxylase: lysA (ABC766_18885).
L-Serine <=> O-Acetyl-L-serine. L-Serine + Acetyl-CoA <=> O-Acetyl-L-serine + CoA (R00586, EC 2.3.1.30). Catalysed by serine O-acetyltransferase: ABC766_12030.
L-Glutamine <=> Carbamoyl phosphate. 2 ATP + L-Glutamine + HCO3- + H2O <=> 2 ADP + Orthophosphate + L-Glutamate + Carbamoyl phosphate (R00575, EC 6.3.5.5). Catalysed by carbamoyl-phosphate synthase large subunit: carB (ABC766_06420); carbamoyl-phosphate synthase small subunit: carA (ABC766_06405).
Carbamoyl phosphate <=> L-Citrulline. Carbamoyl phosphate + L-Ornithine <=> Orthophosphate + L-Citrulline (R01398, EC 2.1.3.3). Catalysed by ornithine carbamoyltransferase: argF (ABC766_28225).
3-Methyl-2-oxobutanoic acid <=> 2-Dehydropantoate. 5,10-Methylenetetrahydrofolate + 3-Methyl-2-oxobutanoic acid + H2O <=> Tetrahydrofolate + 2-Dehydropantoate (R01226, EC 2.1.2.11). Catalysed by 3-methyl-2-oxobutanoate hydroxymethyltransferase: panB (ABC766_30570).
(R)-Pantoate + beta-Alanine <=> Pantothenate. ATP + (R)-Pantoate + beta-Alanine <=> AMP + Diphosphate + Pantothenate (R02473, EC 6.3.2.1). Catalysed by pantoate--beta-alanine ligase: panC (ABC766_18300).
L-Homoserine <=> O-Phospho-L-homoserine. ATP + L-Homoserine <=> ADP + O-Phospho-L-homoserine (R01771, EC 2.7.1.39). Catalysed by homoserine kinase type II: ABC766_17455.
1'-Hydroxy-1',2'-dihydro-beta,psi-caroten-4'-one <=> Thiothece-474. 1'-Hydroxy-1',2'-dihydro-beta,psi-caroten-4'-one + S-Adenosyl-L-methionine <=> Thiothece-474 + S-Adenosyl-L-homocysteine (R12753, EC 2.1.1.210). Catalysed by demethylspheroidene O-methyltransferase: ABC766_26210.
L-Histidine => Hercynine. L-Histidine + 3 S-Adenosyl-L-methionine + H+ <=> Hercynine + 3 S-Adenosyl-L-homocysteine (R01169, EC 2.1.1.44). Catalysed by L-histidine Nalpha-methyltransferase: egtD (ABC766_05160), egtD (ABC766_15970).
Acyl-carrier protein + Malonyl-CoA <=> Malonyl-[acyl-carrier protein]. Malonyl-CoA + Acyl-carrier protein <=> CoA + Malonyl-[acyl-carrier protein] (R01626, EC 2.3.1.39). Catalysed by [acyl-carrier-protein] S-malonyltransferase: fabD (ABC766_30900).
Acetyl-CoA <=> Malonyl-CoA. ATP + Acetyl-CoA + HCO3- <=> ADP + Orthophosphate + Malonyl-CoA (R00742, EC 6.4.1.2). Catalysed by acetyl-CoA carboxylase, biotin carboxylase subunit: accC (ABC766_26770); acetyl-CoA carboxylase carboxyl transferase subunit beta: accD (ABC766_22435); acetyl-CoA carboxylase biotin carboxyl carrier protein: accB (ABC766_26775).
Acetaldehyde <=> Acetate. Acetaldehyde + NADP+ + H2O <=> Acetate + NADPH + H+ (R00711, EC 1.2.1.-). Catalysed by aldehyde dehydrogenase: adh (ABC766_09945).
Malonyl-CoA <=> Dodecanoyl-[acyl-carrier protein]. Malonyl-CoA + Acetyl-CoA <=> Dodecanoyl-[acyl-carrier protein] (R11671). Catalysed by 3-oxoacyl-[acyl-carrier protein] reductase: fabG (ABC766_30895); enoyl-[acyl-carrier protein] reductase I: fabI (ABC766_11800), fabI (ABC766_26885); [acyl-carrier-protein] S-malonyltransferase: fabD.
Oxaloacetate <=> Phosphoenolpyruvate. ATP + Oxaloacetate <=> ADP + Phosphoenolpyruvate + CO2 (R00341, EC 4.1.1.49). Catalysed by phosphoenolpyruvate carboxykinase (ATP): ABC766_23770.
